Exchange and demand reactions in an organism or community that the file does not name
Subsystem of SRR9275558.asm1 (Gibbons-Lab/2021_microbiome_course_data), a genome-scale metabolic model of an organism or community that the file does not name. It holds 231 reactions.

Boundary reactions, cytosol, leaves the system: 2-Octaprenyl-6-hydroxyphenol; P-Cresol; Lipoate (protein bound).
Boundary reactions, extracellular space, both ways: (R)-Propane-1,2-diol; (S)-Propane-1,2-diol; 2,5-diketo-D-gluconate; 2-Aminoethylphosphonate; 2-Dehydro-D-gluconate; N 2 methyl 3 5 dinitrophenyl 4 methyl 3 5 dinitroaniline; 2 methylpropanoic acid; 2-Phosphoglycolate; N N bis 3 5 dinitrotolyl amine; 3 methylbutanoic acid; 4-Aminobutanoate; 4-Amino-5-hydroxymethyl-2-methylpyrimidine; 4-Hydroxy-benzyl alcohol; 4-Hydroxybenzoate; Trans 4 Hydroxy L proline; 5'-deoxyribose; L-alanine-L-glutamate; Alpha L Arabinan; L-Cysteate; 3 hydroxy 5Z 8Z tetradecedienic acid; D-Arabitol; L Arabinitol; Acetoacetate; Acetaldehyde; N-Acetyl-D-glucosamine; N-Acetyl-D-mannosamine; N-Acetylneuraminate; R Acetoin; Acetamide; Adenine; 2-Oxoglutarate; Beta-Alanine; Ala L asp L; Ala L glu L; D-Alanine; L-Alanine; N-Acetyl-D-glucosamine(anhydrous)N-Acetylmuramic acid; L-Arabinose; Alpha-L-Arabinan (3 subunits); Arbutin 6-phosphate; Arbutin; L-Arginine; L-Ascorbate; L-Asparagine; Arsenite; L-Aspartate; Beta Alaninamide; Biotin; Benzoate; Benzaldehyde; Benzyl alcohol; Calcium; Cellobiose; Cys Gly; Choline; Chsterol c; N,N'-diacetylchitobiose; Citrate; Chloride; CO2; Carbon monoxide; Coenzyme A; Co2+; Creatine cytosol; L-Carnitine; Creatinine; Copper; L-Cysteine; Decanoate (n-C10:0); Dextrin; 4,5-dihydroxy-2,3-pentanedione; Diacetyl; Deoxyribose; 1-deoxy-D-xylulose; Enterochelin; Ethanolamine; Fe2+; Iron (Fe3+); Fe(III)dicitrate; Ferrypyoverdine P putida KT2440 specific; Fe-enterobactin; Folate; N-Formimidoyl-L-glutamate; D-Fructose; L-fuculose; Sn-Glycero-3-phosphocholine; Sn-Glycero-3-phosphoethanolamine; Glycerophosphoglycerol; Sn-Glycero-3-phospho-1-inositol; Glycerophosphoserine; Beta D-Galactose; D-Galactose; Galactitol; D-Glucosamine; Glycolaldehyde; D-Glucose; Alpha D-glucose; L-Glutamine; L-Glutamate; Beta-1,3/1,4-glucan (Barley, n=4, Glc beta1->3,4 Glc); Beta-1,3/1,4-glucan (Barley, n=6, Glc beta1->3,4 Glc); Gly asn L; Gly asp L; Glycine; Gly glu L; Gly pro L C7H12N2O3; D-Glyceraldehyde; Glycine betaine; Glycerol 3-phosphate; Glycerol; Glycolate; Reduced glutathione; Guanine; H2O; Hydrogen sulfide; H+; Bicarbonate; Hexanesulfonate; 3-[(3aS,4S,5R,7aS)-5-hydroxy-7a-methyl-1-oxo-octahydro-1H-indene-4-carboxylate; L-Histidine; L-Homoserine; Hexanoate (n-C6:0); Hypoxanthine; Isobutanol; Isocitrate; L-Isoleucine; Indole 3 acetate; Myo-Inositol; Iron bound extracellular staphyloferrin A; Iron bound extracellular staphyloferrin B; Potassium; Lactose; L-Leucine; Lipoate; Laminaribiose; L-Lysine; D-Malate; L-Malate; Maltose; Maltoheptaose; Maltohexaose; Maltotriose; Maltotetraose; D-Mannose; Mannobiose (beta-1,4); Mannotriose (beta-1,4); Melibiose; Methanol; Met L ala L C8H16N2O3S; D-Methionine.
Boundary reactions, extracellular space, both ways: L-Methionine; L methionine R oxide; L Methionine S oxide; L-methionine-R-sulfoxide; L-Methionine Sulfoxide; Magnesium; S-Methyl-L-methionine; Manganese; D-Mannitol; Molybdate; Methanesulfonate; Nicotinamide; Ammonium; Nitrite; Nitrate; O2; Octanoate (n-C8:0); Ornithine; Oxalate; Phenylacetaldehyde; Phenylethyl alcohol; Phenethylamine; L-Phenylalanine; Protoheme; Phosphate; Propionate (n-C3:0); Propanoyl phosphate; Diphosphate; L-Proline; Proline-histidine-glutamine tripeptide; Putrescine; Pyridoxine; Pyoverdine P putida specific; Raffinose; Ribitol; D-Ribose; Riboflavin C17H20N4O6; L-Rhamnose; Sulfur; Salmochelin-S4; Salmochelin-S4-Fe-III; D-Sorbitol; Selenate; D-Serine; L-Serine; Serine-glutamine-glycine tripeptide; Shikimate; Selenite; Sulfite; Sulfate; Spermidine; Staphyloferrin A; Staphyloferrin B; Succinate; Sucrose; L-tartrate; Taurine; Tetrathionate; Thiamin; L-Threonine; Trimethylamine; 2 4 6 Trinitrotoluene; Trehalose; L-Tryptophan; Thiosulfate; L-Tyrosine; Undecaprenyl diphosphate; Undecaprenyl phosphate; Uracil; Urate; Urea; L-Valine; Xanthine; Xylotriose; D-Xylose; Xylan (4 backbone units, 1 glcur side chain); Xylobiose; Zinc.